Folate Metabolism in an organism or community that the file does not name
Subsystem of SRR9220524.asm1 (Gibbons-Lab/2021_microbiome_course_data), a genome-scale metabolic model of an organism or community that the file does not name. It holds 11 reactions and 10 genes.
The model file names no subsystems; reactions are grouped by the subsystem or pathway that their identifiers have in BiGG, VMH, KEGG or MetaCyc, so a group may be only a fragment of its pathway.

1. Alkaline phosphatase  Dihydroneopterin (AKP1), EC 3.1.3.1
   2-Amino-4-hydroxy-6-(erythro-1,2,3-trihydroxypropyl)dihydropteridine triphosphate + 3 H2O → Dihydroneopterin + 2 H+ + 3 Phosphate  (cytosol)
   Genes: k141_17_64

2. Folate reductase (FOLR2), EC 1.5.1.3
   Folate + NADPH + H+ → 7,8-Dihydrofolate + NADP+  (cytosol)
   Genes: k141_24_24 or k141_51_92

3. Formate-tetrahydrofolate ligase (FTHFLi), EC 6.3.4.3
   ATP + Formate + 5,6,7,8-Tetrahydrofolate → 10-Formyltetrahydrofolate + ADP + Phosphate  (cytosol)
   Genes: k141_31_76 or k141_50_127

4. Methenyltetrahydrofolate cyclohydrolase (MTHFC), EC 1.5.1.15, 3.5.4.9
   H2O + 5,10-Methenyltetrahydrofolate ⇌ 10-Formyltetrahydrofolate + H+  (cytosol)
   Genes: k141_31_76 or k141_50_127

5. Glycolaldehyde dehydrogenase (GCALDD), EC 1.2.1.21
   Glycolaldehyde + H2O + NAD+ → Glycolate + 2 H+ + NADH  (cytosol)
   Genes: k141_18_19

6. Glycine Cleavage System (GLYCL), EC 1.4.4.2, 1.8.1.4, 2.1.2.10
   Glycine + NAD+ + 5,6,7,8-Tetrahydrofolate → CO2 + 5,10-Methylenetetrahydrofolate + NADH + Ammonium  (cytosol)
   Genes: k141_64_50

7. Methylenetetrahydrofolate dehydrogenase (NADP) (MTHFD), EC 1.5.1.5
   5,10-Methylenetetrahydrofolate + NADP+ ⇌ 5,10-Methenyltetrahydrofolate + NADPH  (cytosol)
   Genes: k141_31_76 or k141_50_127

8. Methenyltetrahydrofolate cyclohydrolase (MTHFC_1), EC 1.5.1.15, 3.5.4.9
   H2O + 5,10-Methenyltetrahydrofolate → 10-Formyltetrahydrofolate + H+  (cytosol)
   Genes: k141_50_127

9. Tetrahydrofolate aminomethyltransferase (THFAT), EC 2.1.2.10
   H2O + 5,10-Methenyltetrahydrofolate → 5-Formyltetrahydrofolate + H+  (cytosol)
   Genes: k141_10_189

10. 5 formethyltetrahydrofolate cyclo ligase (FTHFCL), EC 6.3.3.2
   5-Formyltetrahydrofolate + ATP → ADP + 5,10-Methenyltetrahydrofolate + Phosphate  (cytosol)
   Genes: k141_51_87

11. Methylenetetrahydrofolate dehydrogenase  NAD (MTHFD2i), EC 1.5.1.15
   5,10-Methylenetetrahydrofolate + NAD+ → 5,10-Methenyltetrahydrofolate + NADH  (cytosol)
   Genes: k141_31_38 or k141_50_127